Alternate Carbon Metabolism in Saccharomyces cerevisiae S288C
Subsystem of iMM904 (silicolife/yeastchassis), a genome-scale metabolic model of Saccharomyces cerevisiae S288C. It holds 27 reactions and 42 genes.

- UDPglucose -> 1 3 beta D Glucan + H + UDP in the cytosol. 1 3 beta glucan synthase (EC 2.4.1.34), encoded by ((ELO2 [YCR034W] and GSC2 [YGR032W]) and GAS2 [YLR343W]) or ((ELO2 [YCR034W] and GSC2 [YGR032W]) and GAS3 [YMR215W]) or ((ELO2 [YCR034W] and FKS3 [YMR306W]) and GAS3 [YMR215W]) or ((ELO2 [YCR034W] and FKS1 [YLR342W]) and GAS4 [YOL132W]) or ((ELO2 [YCR034W] and FKS3 [YMR306W]) and GAS4 [YOL132W]) or ((ELO2 [YCR034W] and GSC2 [YGR032W]) and GAS5 [YOL030W]) or ((ELO2 [YCR034W] and FKS1 [YLR342W]) and GAS5 [YOL030W]) or ((ELO2 [YCR034W] and FKS3 [YMR306W]) and GAS5 [YOL030W]) or ((ELO2 [YCR034W] and FKS1 [YLR342W]) and GAS2 [YLR343W]) or ((ELO2 [YCR034W] and FKS3 [YMR306W]) and GAS2 [YLR343W]) or ((ELO2 [YCR034W] and GSC2 [YGR032W]) and GAS4 [YOL132W]) or ((ELO2 [YCR034W] and FKS1 [YLR342W]) and GAS3 [YMR215W]) or ((ELO2 [YCR034W] and GSC2 [YGR032W]) and GAS1 [YMR307W]) or ((ELO2 [YCR034W] and FKS1 [YLR342W]) and GAS1 [YMR307W]) or ((ELO2 [YCR034W] and FKS3 [YMR306W]) and GAS1 [YMR307W]).
- UDPglucose -> 1 6 beta D Glucan + H + UDP in the cytosol. 1 6 beta glucan synthase, encoded by KRE6 [YPR159W] or SKN1 [YGR143W].
- Aminoacetone + H2O + O2 -> Hydrogen peroxide + Methylglyoxal + Ammonium in the cytosol. Aminoacetoneoxygen oxidoreductase deaminating flavin containing (EC 1.4.3.21, 1.4.3.4, 1.4.3.6), no gene assigned.
- H + Methylglyoxal + Nicotinamide adenine dinucleotide phosphate reduced -> L Lactaldehyde + Nicotinamide adenine dinucleotide phosphate in the cytosol. L LactaldehydeNADP 1 oxidoreductase (EC 1.1.1.21), encoded by GRE2 [YOL151W] or GRE3 [YHR104W].
- H2O + L Lactaldehyde + Nicotinamide adenine dinucleotide -> 2 H + L Lactate + Nicotinamide adenine dinucleotide reduced in the cytosol. lactaldehyde dehydrogenase (EC 1.2.1.21), no gene assigned.
- Reduced glutathione + Methylglyoxal -> R S Lactoylglutathione in the cytosol. lactoylglutathione lyase (EC 4.4.1.5), encoded by GLO1 [YML004C].
- H2O + R S Lactoylglutathione -> Reduced glutathione + H + D Lactate in the cytosol. hydroxyacylglutathione hydrolase (EC 3.1.2.6), encoded by GLO2 [YDR272W].
- D Lactate [cytosol] + 2 Ferricytochrome c [mitochondria] -> Pyruvate [cytosol] + 2 Ferrocytochrome c [mitochondria]. D lactate dehydrogenase cytosolicmitochondrial (EC 1.1.2.4), encoded by (CYC1 [YJR048W] and DLD1 [YDL174C]) or (CYC7 [YEL039C] and DLD1 [YDL174C]) or (CYC1 [YJR048W] and DLD3 [YEL071W]) or (CYC7 [YEL039C] and DLD3 [YEL071W]).
- 2 Acetaldehyde -> R Acetoin in the cytosol. Acetaldehyde condensation, encoded by PDC1 [YLR044C] or PDC6 [YGR087C] or PDC5 [YLR134W].
- R R 2 3 Butanediol + Nicotinamide adenine dinucleotide <-> R Acetoin + H + Nicotinamide adenine dinucleotide reduced in the cytosol. R R butanediol dehydrogenase (EC 1.1.1.4), encoded by BDH1 [YAL060W].
- H2O + Pectin -> D Galacturonate in the extra_organism. Endopolygalacturonase extracellular, encoded by PGU1 [YJR153W].
- glycogen + H2O -> D Glucose in the vacuole. glucan 1 4 alpha glucosidase vacuole (EC 3.2.1.3), encoded by SGA1 [YIL099W].
- UDPglucose -> glycogen + H + UDP in the cytosol. glycogen synthase UDPGlc (EC 2.4.1.11), encoded by (GLG1 [YKR058W] and GSY2 [YLR258W]) or (GLG1 [YKR058W] and GSY1 [YFR015C]) or (GLG2 [YJL137C] and GSY1 [YFR015C]) or (GLG2 [YJL137C] and GSY2 [YLR258W]).
- glycogen + H2O -> D Glucose in the cytosol. glucan 1 4 alpha glucosidase (EC 3.2.1.3), encoded by GDB1 [YPR184W].
- D Glucose + H + Nicotinamide adenine dinucleotide phosphate reduced -> Nicotinamide adenine dinucleotide phosphate + D Sorbitol in the cytosol. D sorbitol reductase (EC 1.1.1.21), encoded by GRE3 [YHR104W].
- Nicotinamide adenine dinucleotide + D Sorbitol -> D Fructose + H + Nicotinamide adenine dinucleotide reduced in the cytosol. D sorbitol dehydrogenase D fructose producing (EC 1.1.1.14), encoded by SOR1 [YJR159W].
- glycogen + Phosphate -> D Glucose 1 phosphate in the cytosol. glycogen phosphorylase (EC 2.4.1.1), encoded by GPH1 [YPR160W].
- H2O + UDPglucose -> 1 4 alpha D Glucosyl n + H + UDP in the cytosol. glycogen starch synthase (EC 2.4.1.11), encoded by (GLG1 [YKR058W] and GSY1 [YFR015C]) or (GLG2 [YJL137C] and GSY1 [YFR015C]) or (GLG1 [YKR058W] and GSY2 [YLR258W]) or (GLG2 [YJL137C] and GSY2 [YLR258W]).
- 1 4 alpha D Glucosyl n -> glycogen + H2O in the cytosol. 1 4 alpha glucan branching enzyme (EC 2.4.1.18), encoded by GLC3 [YEL011W].
- H2O + R S Lactoylglutathione -> Reduced glutathione + H + D Lactate in the mitochondria. hydroxyacylglutathione hydrolase mitochondrial (EC 3.1.2.6), encoded by GLO4 [YOR040W].
- Dihydroxyacetone phosphate -> Methylglyoxal + Phosphate in the cytosol. methylglyoxal synthase (EC 4.2.3.3), no gene assigned.
- Nicotinamide adenine dinucleotide + L Sorbitol -> H + Nicotinamide adenine dinucleotide reduced + L Sorbose in the cytosol. L sorbitol dehydrogenase L sorbose producing (EC 1.1.1.14), encoded by SOR1 [YJR159W].
- H2O + Sucrose -> D Fructose + D Glucose in the extra_organism. sucrose hydrolyzing enxyme extracellular (EC 3.2.1.26), encoded by SUC2 [YIL162W].
- D Glucose 6 phosphate + UDPglucose -> H + alpha alpha Trehalose 6 phosphate + UDP in the cytosol. alpha alpha trehalose phosphate synthase UDP forming (EC 2.4.1.15), encoded by (TPS1 [YBR126C] and TPS2 [YDR074W] and TSL1 [YML100W]) or (TPS1 [YBR126C] and TPS2 [YDR074W] and TPS3 [YMR261C]).
- H2O + alpha alpha Trehalose 6 phosphate -> Phosphate + Trehalose in the cytosol. trehalose phosphatase (EC 3.1.3.12), encoded by (TPS1 [YBR126C] and TPS2 [YDR074W] and TSL1 [YML100W]) or (TPS1 [YBR126C] and TPS2 [YDR074W] and TPS3 [YMR261C]).
- H2O + Trehalose -> 2 D Glucose in the cytosol. alpha alpha trehalase (EC 3.2.1.28), encoded by NTH1 [YDR001C] or NTH2 [YBR001C].
- H2O + Trehalose -> 2 D Glucose in the vacuole. alpha alpha trehalase vacuolar (EC 3.2.1.28), encoded by ATH1 [YPR026W].

Genes: ELO2, GSC2, GAS2, GAS3, FKS3, FKS1, GAS4, GAS5, GAS1, KRE6, SKN1, PDC1, PDC6, PDC5, BDH1, CYC1, DLD1, CYC7, DLD3, PGU1, GLC3, GDB1, SGA1, GPH1, GLG1, GSY2, GSY1, GLG2, GLO2, GLO4, GRE2, GRE3, GLO1, SOR1, SUC2, TPS1, TPS2, TSL1, TPS3, NTH1, NTH2, ATH1